modelSCE_PHO (edkerk/pcSecYeastSpecies): Reactions with no subsystem (part 74 of 121)
Organism: Saccharomyces cerevisiae S288C
21266 reactions and 874 genes.

16356. YLR047C M9 cycle accumulation sec acc kar2p complex
   170 H2O + 170 ATP + YLR047C_M9_misf2 => 170 H+ + 170 phosphate + 170 ADP + YLR047C_M9_misfolding_acc  (endoplasmic reticulum)

16357. YLR056W_Post_translation_PSTA_sec_RAC_complex
   YLR056W_peptide => YLR056W_translocate_1  (cytoplasm)

16358. YLR056W_Post_translation_PSTA_sec_Ssa1_Ydj1_Snl1_complex
   H2O + ATP + YLR056W_translocate_1 => H+ + phosphate + ADP + YLR056W_translocate_2  (cytoplasm)

16359. YLR056W_Post_translation_PSTA_sec_SEC61SEC63C_complex
   YLR056W_translocate_2 => YLR056W_translocate_3  (cytoplasm)

16360. YLR057W signal peptide recognition
   YLR057W_peptide => YLR057W_translocate_1  (cytoplasm)

16361. YLR057W signal peptide recognition
   YLR057W_translocate_1 => YLR057W_translocate_2  (cytoplasm)

16362. Biding of YLR057W-SRPC-SRC to the translocator SEC61C SRCPC and SRC dissociation
   2 H2O + 2 GTP + YLR057W_translocate_2 => H+ + 2 phosphate + 2 GDP + YLR057W_translocate_3  (cytoplasm)

16363. Biding of YLR057W-SRPC-SRC to the translocator SEC61C alternative SRCPC and SRC dissociation
   2 H2O + 2 GTP + YLR057W_translocate_2 => H+ + 2 phosphate + 2 GDP + YLR057W_translocate_3  (cytoplasm)

16364. YLR058C folding into c
   YLR058C_peptide => YLR058C_folding  (cytoplasm)

16365. YLR058C Misfolding
   YLR058C_folding => YLR058C_misfolding  (cytoplasm)

16366. YLR058C Misfolding
   YLR058C_misfolding => YLR058C_subunit  (cytoplasm)

16367. r_YLR058C_subunit_degradation
   609 H2O + 609 ATP + YLR058C_subunit => 609 H+ + 609 phosphate + 29 L-glutamate + 12 L-methionine + 39 L-alanine + 15 L-glutamine + 609 ADP + 26 L-aspartate + 35 L-glycine + 23 L-arginine + 20 L-asparagine + 29 L-serine + 5 L-cysteine + 16 L-histidine + 31 L-isoleucine + 24 L-proline + 26 L-threonine + 3 L-tryptophan + 23 L-tyrosine + 37 L-leucine + 31 L-lysine + 15 L-phenylalanine + 31 L-valine  (cytoplasm)

16368. YLR060W folding into c
   YLR060W_peptide => YLR060W_folding  (cytoplasm)

16369. YLR060W Misfolding
   YLR060W_folding => YLR060W_misfolding  (cytoplasm)

16370. YLR060W Misfolding
   YLR060W_misfolding => YLR060W_subunit  (cytoplasm)

16371. r_YLR060W_subunit_degradation
   773 H2O + 773 ATP + YLR060W_subunit => 773 H+ + 773 phosphate + 47 L-glutamate + 14 L-methionine + 37 L-alanine + 18 L-glutamine + 773 ADP + 40 L-aspartate + 28 L-glycine + 25 L-arginine + 32 L-asparagine + 38 L-serine + 9 L-cysteine + 15 L-histidine + 43 L-isoleucine + 30 L-proline + 30 L-threonine + 4 L-tryptophan + 17 L-tyrosine + 55 L-leucine + 46 L-lysine + 29 L-phenylalanine + 39 L-valine  (cytoplasm)

16372. YLR070C folding into c
   YLR070C_peptide => YLR070C_folding  (cytoplasm)

16373. YLR070C Misfolding
   YLR070C_folding => YLR070C_misfolding  (cytoplasm)

16374. YLR070C Misfolding
   YLR070C_misfolding => YLR070C_subunit  (cytoplasm)

16375. r_YLR070C_subunit_degradation
   462 H2O + 462 ATP + YLR070C_subunit => 462 H+ + 462 phosphate + 26 L-glutamate + 6 L-methionine + 26 L-alanine + 8 L-glutamine + 462 ADP + 18 L-aspartate + 32 L-glycine + 11 L-arginine + 11 L-asparagine + 21 L-serine + 7 L-cysteine + 9 L-histidine + 31 L-isoleucine + 20 L-proline + 21 L-threonine + 10 L-tyrosine + 25 L-leucine + 26 L-lysine + 17 L-phenylalanine + 32 L-valine  (cytoplasm)

16376. YLR081W_Post_translation_PSTA_sec_RAC_complex
   YLR081W_peptide => YLR081W_translocate_1  (cytoplasm)

16377. YLR081W_Post_translation_PSTA_sec_Ssa1_Ydj1_Snl1_complex
   H2O + ATP + YLR081W_translocate_1 => H+ + phosphate + ADP + YLR081W_translocate_2  (cytoplasm)

16378. YLR081W_Post_translation_PSTA_sec_SEC61SEC63C_complex
   YLR081W_translocate_2 => YLR081W_translocate_3  (cytoplasm)

16379. YLR092W_Post_translation_PSTA_sec_RAC_complex
   YLR092W_peptide => YLR092W_translocate_1  (cytoplasm)

16380. YLR092W_Post_translation_PSTA_sec_Ssa1_Ydj1_Snl1_complex
   H2O + ATP + YLR092W_translocate_1 => H+ + phosphate + ADP + YLR092W_translocate_2  (cytoplasm)

16381. YLR092W_Post_translation_PSTA_sec_SEC61SEC63C_complex
   YLR092W_translocate_2 => YLR092W_translocate_3  (cytoplasm)

16382. YLR099C folding into c
   YLR099C_peptide => YLR099C_folding  (cytoplasm)

16383. YLR099C Misfolding
   YLR099C_folding => YLR099C_misfolding  (cytoplasm)

16384. YLR099C Misfolding
   YLR099C_misfolding => YLR099C_subunit  (cytoplasm)

16385. r_YLR099C_subunit_degradation
   512 H2O + 512 ATP + YLR099C_subunit => 512 H+ + 512 phosphate + 18 L-glutamate + 10 L-methionine + 24 L-alanine + 14 L-glutamine + 512 ADP + 19 L-aspartate + 16 L-glycine + 14 L-arginine + 26 L-asparagine + 28 L-serine + 5 L-cysteine + 13 L-histidine + 25 L-isoleucine + 21 L-proline + 27 L-threonine + 7 L-tryptophan + 19 L-tyrosine + 30 L-leucine + 34 L-lysine + 19 L-phenylalanine + 26 L-valine  (cytoplasm)

16386. YLR100W_Post_translation_PSTA_sec_RAC_complex
   YLR100W_peptide => YLR100W_translocate_1  (cytoplasm)

16387. YLR100W_Post_translation_PSTA_sec_Ssa1_Ydj1_Snl1_complex
   H2O + ATP + YLR100W_translocate_1 => H+ + phosphate + ADP + YLR100W_translocate_2  (cytoplasm)

16388. YLR100W_Post_translation_PSTA_sec_SEC61SEC63C_complex
   YLR100W_translocate_2 => YLR100W_translocate_3  (cytoplasm)

16389. YLR109W_Post_translation_PSTA_sec_RAC_complex
   YLR109W_peptide => YLR109W_translocate_1  (cytoplasm)

16390. YLR109W_Post_translation_PSTA_sec_Ssa1_Ydj1_Snl1_complex
   H2O + ATP + YLR109W_translocate_1 => H+ + phosphate + ADP + YLR109W_translocate_2  (cytoplasm)

16391. YLR109W_Post_translation_PSTA_sec_SEC61SEC63C_complex
   YLR109W_translocate_2 => YLR109W_translocate_3  (cytoplasm)

16392. YLR130C signal peptide recognition
   YLR130C_peptide => YLR130C_translocate_1  (cytoplasm)

16393. YLR130C signal peptide recognition
   YLR130C_translocate_1 => YLR130C_translocate_2  (cytoplasm)

16394. Biding of YLR130C-SRPC-SRC to the translocator SEC61C SRCPC and SRC dissociation
   2 H2O + 2 GTP + YLR130C_translocate_2 => H+ + 2 phosphate + 2 GDP + YLR130C_translocate_3  (cytoplasm)

16395. Biding of YLR130C-SRPC-SRC to the translocator SEC61C alternative SRCPC and SRC dissociation
   2 H2O + 2 GTP + YLR130C_translocate_2 => H+ + 2 phosphate + 2 GDP + YLR130C_translocate_3  (cytoplasm)

16396. YLR133W folding into c
   YLR133W_peptide => YLR133W_folding  (cytoplasm)

16397. YLR133W Misfolding
   YLR133W_folding => YLR133W_misfolding  (cytoplasm)

16398. YLR133W Misfolding
   YLR133W_misfolding => YLR133W_subunit  (cytoplasm)

16399. r_YLR133W_subunit_degradation
   756 H2O + 756 ATP + YLR133W_subunit => 756 H+ + 756 phosphate + 40 L-glutamate + 9 L-methionine + 31 L-alanine + 30 L-glutamine + 756 ADP + 38 L-aspartate + 27 L-glycine + 30 L-arginine + 35 L-asparagine + 61 L-serine + 6 L-cysteine + 8 L-histidine + 44 L-isoleucine + 26 L-proline + 24 L-threonine + 12 L-tryptophan + 24 L-tyrosine + 51 L-leucine + 37 L-lysine + 18 L-phenylalanine + 32 L-valine  (cytoplasm)

16400. YLR134W folding into c
   YLR134W_peptide => YLR134W_folding  (cytoplasm)

16401. YLR134W Misfolding
   YLR134W_folding => YLR134W_misfolding  (cytoplasm)

16402. YLR134W Misfolding
   YLR134W_misfolding => YLR134W_subunit  (cytoplasm)

16403. r_YLR134W_subunit_degradation
   731 H2O + 731 ATP + YLR134W_subunit => 731 H+ + 731 phosphate + 32 L-glutamate + 15 L-methionine + 52 L-alanine + 20 L-glutamine + 731 ADP + 28 L-aspartate + 40 L-glycine + 19 L-arginine + 29 L-asparagine + 27 L-serine + 4 L-cysteine + 14 L-histidine + 37 L-isoleucine + 27 L-proline + 42 L-threonine + 7 L-tryptophan + 18 L-tyrosine + 55 L-leucine + 33 L-lysine + 21 L-phenylalanine + 44 L-valine  (cytoplasm)

16404. YLR138W_Post_translation_PSTA_sec_RAC_complex
   YLR138W_peptide => YLR138W_translocate_1  (cytoplasm)

16405. YLR138W_Post_translation_PSTA_sec_Ssa1_Ydj1_Snl1_complex
   H2O + ATP + YLR138W_translocate_1 => H+ + phosphate + ADP + YLR138W_translocate_2  (cytoplasm)

16406. YLR138W_Post_translation_PSTA_sec_SEC61SEC63C_complex
   YLR138W_translocate_2 => YLR138W_translocate_3  (cytoplasm)

16407. YLR143W folding into c
   YLR143W_peptide => YLR143W_folding  (cytoplasm)

16408. YLR143W Misfolding
   YLR143W_folding => YLR143W_misfolding  (cytoplasm)

16409. YLR143W Misfolding
   YLR143W_misfolding => YLR143W_subunit  (cytoplasm)

16410. r_YLR143W_subunit_degradation
   890 H2O + 890 ATP + YLR143W_subunit => 890 H+ + 890 phosphate + 48 L-glutamate + 16 L-methionine + 25 L-alanine + 34 L-glutamine + 890 ADP + 42 L-aspartate + 39 L-glycine + 26 L-arginine + 48 L-asparagine + 51 L-serine + 15 L-cysteine + 20 L-histidine + 46 L-isoleucine + 24 L-proline + 31 L-threonine + 6 L-tryptophan + 22 L-tyrosine + 74 L-leucine + 45 L-lysine + 30 L-phenylalanine + 44 L-valine  (cytoplasm)

16411. YLR146C folding into c
   YLR146C_peptide => YLR146C_folding  (cytoplasm)

16412. YLR146C Misfolding
   YLR146C_folding => YLR146C_misfolding  (cytoplasm)

16413. YLR146C Misfolding
   YLR146C_misfolding => YLR146C_subunit  (cytoplasm)

16414. r_YLR146C_subunit_degradation
   390 H2O + 390 ATP + YLR146C_subunit => 390 H+ + 390 phosphate + 20 L-glutamate + 8 L-methionine + 15 L-alanine + 13 L-glutamine + 390 ADP + 21 L-aspartate + 17 L-glycine + 9 L-arginine + 18 L-asparagine + 20 L-serine + 5 L-cysteine + 7 L-histidine + 23 L-isoleucine + 13 L-proline + 14 L-threonine + 3 L-tryptophan + 11 L-tyrosine + 25 L-leucine + 19 L-lysine + 19 L-phenylalanine + 21 L-valine  (cytoplasm)

16415. YLR153C folding into c
   YLR153C_peptide => YLR153C_folding  (cytoplasm)

16416. YLR153C Misfolding
   YLR153C_folding => YLR153C_misfolding  (cytoplasm)

16417. YLR153C Misfolding
   YLR153C_misfolding => YLR153C_subunit  (cytoplasm)

16418. r_YLR153C_subunit_degradation
   887 H2O + 887 ATP + YLR153C_subunit => 887 H+ + 887 phosphate + 40 L-glutamate + 12 L-methionine + 56 L-alanine + 18 L-glutamine + 887 ADP + 40 L-aspartate + 58 L-glycine + 31 L-arginine + 27 L-asparagine + 41 L-serine + 6 L-cysteine + 22 L-histidine + 42 L-isoleucine + 36 L-proline + 42 L-threonine + 13 L-tryptophan + 31 L-tyrosine + 49 L-leucine + 40 L-lysine + 20 L-phenylalanine + 60 L-valine  (cytoplasm)

16419. YLR155C signal peptide recognition
   YLR155C_peptide => YLR155C_translocate_1  (cytoplasm)

16420. YLR155C signal peptide recognition
   YLR155C_translocate_1 => YLR155C_translocate_2  (cytoplasm)

16421. Biding of YLR155C-SRPC-SRC to the translocator SEC61C SRCPC and SRC dissociation
   2 H2O + 2 GTP + YLR155C_translocate_2 => H+ + 2 phosphate + 2 GDP + YLR155C_translocate_3  (cytoplasm)

16422. Biding of YLR155C-SRPC-SRC to the translocator SEC61C alternative SRCPC and SRC dissociation
   2 H2O + 2 GTP + YLR155C_translocate_2 => H+ + 2 phosphate + 2 GDP + YLR155C_translocate_3  (cytoplasm)

16423. YLR155C_ERNG_NG_OSTC_complex ER N-glycosylation
   3 Glucose(3)Mannose(9)GlucoseNAc(2)-PP-dolichol + YLR155C => 3 dolichyl phosphate + YLR155C_G3M9  (endoplasmic reticulum)

16424. YLR155C_ERNG_FLI_NG_Cwh41p_complex ER Glycan trimming I
   3 H2O + YLR155C_G3M9 => 3 D-glucose + YLR155C_G2M9  (endoplasmic reticulum)

16425. YLR155C_ERNG_FLII_NG_Rot2p_complex ER Glycan trimming II
   3 H2O + YLR155C_G2M9 => 3 D-glucose + YLR155C_G1M9  (endoplasmic reticulum)

16426. YLR155C_ERNG_FLIII_NG_Rot2p_complex ER Glycan trimming III
   3 H2O + YLR155C_G1M9 => 3 D-glucose + YLR155C_M9  (endoplasmic reticulum)

16427. YLR155C_ERNG_FLIV_NG_Mns1p_complex ER demanosylation I
   3 H2O + YLR155C_M9 => 3 D-mannose + YLR155C_M8  (endoplasmic reticulum)

16428. YLR155C_M8_s_COPII_normal_ERGL1A_sec_Sec12p_Sar1p_Sec23p_Sec24p_Erv29p_Bet1p_Bos1p_complex Pre budding complex forming for soluble proteins
   H2O + GTP + YLR155C_M8 => H+ + phosphate + GDP + YLR155C_M8_COP_coated  (endoplasmic reticulum)

16429. YLR155C M9 ERAD misfold sec Kar2p complex
   9 H2O + 9 ATP + YLR155C_M9 => 9 H+ + 9 phosphate + 9 ADP + YLR155C_M9_misf  (endoplasmic reticulum)

16430. YLR155C M9 ERAD2B
   YLR155C_M9_misf => YLR155C_M9_misf_G1  (endoplasmic reticulum)

16431. YLR155C_M9_ER demanosylation_s_ERAD3A_sec_Mns1p_complex
   3 H2O + YLR155C_M9_misf_G1 => 3 D-mannose + YLR155C_M9_misf_G2  (endoplasmic reticulum)

16432. YLR155C_M9_ERNG_FL_NG_Htm1p_Pdi1P complex ER demanosylation
   3 H2O + YLR155C_M9_misf_G2 => 3 D-mannose + YLR155C_M9_misf_G3  (endoplasmic reticulum)

16433. YLR155C M9 GPImisfoldII
   YLR155C_M9_misf_G3 => YLR155C_M9_misf_G4  (endoplasmic reticulum)

16434. YLR155C_M9_Survaliancecplx formation of misfoled protein_Yos9p_Hrd3p_Hrd1p_Usa1p_Der1p
   YLR155C_M9_misf_G4 => YLR155C_M9_misf_G5  (endoplasmic reticulum)

16435. YLR155C M9 cycle accumulation
   YLR155C_M9_misf => YLR155C_M9_misf2  (endoplasmic reticulum)

16436. YLR155C M9 cycle accumulation sec acc kar2p complex
   90 H2O + 90 ATP + YLR155C_M9_misf2 => 90 H+ + 90 phosphate + 90 ADP + YLR155C_M9_misfolding_acc  (endoplasmic reticulum)

16437. YLR157C signal peptide recognition
   YLR157C_peptide => YLR157C_translocate_1  (cytoplasm)

16438. YLR157C signal peptide recognition
   YLR157C_translocate_1 => YLR157C_translocate_2  (cytoplasm)

16439. Biding of YLR157C-SRPC-SRC to the translocator SEC61C SRCPC and SRC dissociation
   2 H2O + 2 GTP + YLR157C_translocate_2 => H+ + 2 phosphate + 2 GDP + YLR157C_translocate_3  (cytoplasm)

16440. Biding of YLR157C-SRPC-SRC to the translocator SEC61C alternative SRCPC and SRC dissociation
   2 H2O + 2 GTP + YLR157C_translocate_2 => H+ + 2 phosphate + 2 GDP + YLR157C_translocate_3  (cytoplasm)

16441. YLR157C_ERNG_NG_OSTC_complex ER N-glycosylation
   3 Glucose(3)Mannose(9)GlucoseNAc(2)-PP-dolichol + YLR157C => 3 dolichyl phosphate + YLR157C_G3M9  (endoplasmic reticulum)

16442. YLR157C_ERNG_FLI_NG_Cwh41p_complex ER Glycan trimming I
   3 H2O + YLR157C_G3M9 => 3 D-glucose + YLR157C_G2M9  (endoplasmic reticulum)

16443. YLR157C_ERNG_FLII_NG_Rot2p_complex ER Glycan trimming II
   3 H2O + YLR157C_G2M9 => 3 D-glucose + YLR157C_G1M9  (endoplasmic reticulum)

16444. YLR157C_ERNG_FLIII_NG_Rot2p_complex ER Glycan trimming III
   3 H2O + YLR157C_G1M9 => 3 D-glucose + YLR157C_M9  (endoplasmic reticulum)

16445. YLR157C_ERNG_FLIV_NG_Mns1p_complex ER demanosylation I
   3 H2O + YLR157C_M9 => 3 D-mannose + YLR157C_M8  (endoplasmic reticulum)

16446. YLR157C_M8_s_COPII_normal_ERGL1A_sec_Sec12p_Sar1p_Sec23p_Sec24p_Erv29p_Bet1p_Bos1p_complex Pre budding complex forming for soluble proteins
   H2O + GTP + YLR157C_M8 => H+ + phosphate + GDP + YLR157C_M8_COP_coated  (endoplasmic reticulum)

16447. YLR157C M9 ERAD misfold sec Kar2p complex
   9 H2O + 9 ATP + YLR157C_M9 => 9 H+ + 9 phosphate + 9 ADP + YLR157C_M9_misf  (endoplasmic reticulum)

16448. YLR157C M9 ERAD2B
   YLR157C_M9_misf => YLR157C_M9_misf_G1  (endoplasmic reticulum)

16449. YLR157C_M9_ER demanosylation_s_ERAD3A_sec_Mns1p_complex
   3 H2O + YLR157C_M9_misf_G1 => 3 D-mannose + YLR157C_M9_misf_G2  (endoplasmic reticulum)

16450. YLR157C_M9_ERNG_FL_NG_Htm1p_Pdi1P complex ER demanosylation
   3 H2O + YLR157C_M9_misf_G2 => 3 D-mannose + YLR157C_M9_misf_G3  (endoplasmic reticulum)

16451. YLR157C M9 GPImisfoldII
   YLR157C_M9_misf_G3 => YLR157C_M9_misf_G4  (endoplasmic reticulum)

16452. YLR157C_M9_Survaliancecplx formation of misfoled protein_Yos9p_Hrd3p_Hrd1p_Usa1p_Der1p
   YLR157C_M9_misf_G4 => YLR157C_M9_misf_G5  (endoplasmic reticulum)

16453. YLR157C M9 cycle accumulation
   YLR157C_M9_misf => YLR157C_M9_misf2  (endoplasmic reticulum)

16454. YLR157C M9 cycle accumulation sec acc kar2p complex
   90 H2O + 90 ATP + YLR157C_M9_misf2 => 90 H+ + 90 phosphate + 90 ADP + YLR157C_M9_misfolding_acc  (endoplasmic reticulum)

16455. YLR158C signal peptide recognition
   YLR158C_peptide => YLR158C_translocate_1  (cytoplasm)

16456. YLR158C signal peptide recognition
   YLR158C_translocate_1 => YLR158C_translocate_2  (cytoplasm)

16457. Biding of YLR158C-SRPC-SRC to the translocator SEC61C SRCPC and SRC dissociation
   2 H2O + 2 GTP + YLR158C_translocate_2 => H+ + 2 phosphate + 2 GDP + YLR158C_translocate_3  (cytoplasm)

16458. Biding of YLR158C-SRPC-SRC to the translocator SEC61C alternative SRCPC and SRC dissociation
   2 H2O + 2 GTP + YLR158C_translocate_2 => H+ + 2 phosphate + 2 GDP + YLR158C_translocate_3  (cytoplasm)

16459. YLR158C_ERNG_NG_OSTC_complex ER N-glycosylation
   3 Glucose(3)Mannose(9)GlucoseNAc(2)-PP-dolichol + YLR158C => 3 dolichyl phosphate + YLR158C_G3M9  (endoplasmic reticulum)

16460. YLR158C_ERNG_FLI_NG_Cwh41p_complex ER Glycan trimming I
   3 H2O + YLR158C_G3M9 => 3 D-glucose + YLR158C_G2M9  (endoplasmic reticulum)

16461. YLR158C_ERNG_FLII_NG_Rot2p_complex ER Glycan trimming II
   3 H2O + YLR158C_G2M9 => 3 D-glucose + YLR158C_G1M9  (endoplasmic reticulum)

16462. YLR158C_ERNG_FLIII_NG_Rot2p_complex ER Glycan trimming III
   3 H2O + YLR158C_G1M9 => 3 D-glucose + YLR158C_M9  (endoplasmic reticulum)

16463. YLR158C_ERNG_FLIV_NG_Mns1p_complex ER demanosylation I
   3 H2O + YLR158C_M9 => 3 D-mannose + YLR158C_M8  (endoplasmic reticulum)

16464. YLR158C_M8_s_COPII_normal_ERGL1A_sec_Sec12p_Sar1p_Sec23p_Sec24p_Erv29p_Bet1p_Bos1p_complex Pre budding complex forming for soluble proteins
   H2O + GTP + YLR158C_M8 => H+ + phosphate + GDP + YLR158C_M8_COP_coated  (endoplasmic reticulum)

16465. YLR158C M9 ERAD misfold sec Kar2p complex
   9 H2O + 9 ATP + YLR158C_M9 => 9 H+ + 9 phosphate + 9 ADP + YLR158C_M9_misf  (endoplasmic reticulum)

16466. YLR158C M9 ERAD2B
   YLR158C_M9_misf => YLR158C_M9_misf_G1  (endoplasmic reticulum)

16467. YLR158C_M9_ER demanosylation_s_ERAD3A_sec_Mns1p_complex
   3 H2O + YLR158C_M9_misf_G1 => 3 D-mannose + YLR158C_M9_misf_G2  (endoplasmic reticulum)

16468. YLR158C_M9_ERNG_FL_NG_Htm1p_Pdi1P complex ER demanosylation
   3 H2O + YLR158C_M9_misf_G2 => 3 D-mannose + YLR158C_M9_misf_G3  (endoplasmic reticulum)

16469. YLR158C M9 GPImisfoldII
   YLR158C_M9_misf_G3 => YLR158C_M9_misf_G4  (endoplasmic reticulum)

16470. YLR158C_M9_Survaliancecplx formation of misfoled protein_Yos9p_Hrd3p_Hrd1p_Usa1p_Der1p
   YLR158C_M9_misf_G4 => YLR158C_M9_misf_G5  (endoplasmic reticulum)

16471. YLR158C M9 cycle accumulation
   YLR158C_M9_misf => YLR158C_M9_misf2  (endoplasmic reticulum)

16472. YLR158C M9 cycle accumulation sec acc kar2p complex
   90 H2O + 90 ATP + YLR158C_M9_misf2 => 90 H+ + 90 phosphate + 90 ADP + YLR158C_M9_misfolding_acc  (endoplasmic reticulum)

16473. YLR160C signal peptide recognition
   YLR160C_peptide => YLR160C_translocate_1  (cytoplasm)

16474. YLR160C signal peptide recognition
   YLR160C_translocate_1 => YLR160C_translocate_2  (cytoplasm)

16475. Biding of YLR160C-SRPC-SRC to the translocator SEC61C SRCPC and SRC dissociation
   2 H2O + 2 GTP + YLR160C_translocate_2 => H+ + 2 phosphate + 2 GDP + YLR160C_translocate_3  (cytoplasm)

16476. Biding of YLR160C-SRPC-SRC to the translocator SEC61C alternative SRCPC and SRC dissociation
   2 H2O + 2 GTP + YLR160C_translocate_2 => H+ + 2 phosphate + 2 GDP + YLR160C_translocate_3  (cytoplasm)

16477. YLR160C_ERNG_NG_OSTC_complex ER N-glycosylation
   3 Glucose(3)Mannose(9)GlucoseNAc(2)-PP-dolichol + YLR160C => 3 dolichyl phosphate + YLR160C_G3M9  (endoplasmic reticulum)

16478. YLR160C_ERNG_FLI_NG_Cwh41p_complex ER Glycan trimming I
   3 H2O + YLR160C_G3M9 => 3 D-glucose + YLR160C_G2M9  (endoplasmic reticulum)

16479. YLR160C_ERNG_FLII_NG_Rot2p_complex ER Glycan trimming II
   3 H2O + YLR160C_G2M9 => 3 D-glucose + YLR160C_G1M9  (endoplasmic reticulum)

16480. YLR160C_ERNG_FLIII_NG_Rot2p_complex ER Glycan trimming III
   3 H2O + YLR160C_G1M9 => 3 D-glucose + YLR160C_M9  (endoplasmic reticulum)

16481. YLR160C_ERNG_FLIV_NG_Mns1p_complex ER demanosylation I
   3 H2O + YLR160C_M9 => 3 D-mannose + YLR160C_M8  (endoplasmic reticulum)

16482. YLR160C_M8_s_COPII_normal_ERGL1A_sec_Sec12p_Sar1p_Sec23p_Sec24p_Erv29p_Bet1p_Bos1p_complex Pre budding complex forming for soluble proteins
   H2O + GTP + YLR160C_M8 => H+ + phosphate + GDP + YLR160C_M8_COP_coated  (endoplasmic reticulum)

16483. YLR160C M9 ERAD misfold sec Kar2p complex
   9 H2O + 9 ATP + YLR160C_M9 => 9 H+ + 9 phosphate + 9 ADP + YLR160C_M9_misf  (endoplasmic reticulum)

16484. YLR160C M9 ERAD2B
   YLR160C_M9_misf => YLR160C_M9_misf_G1  (endoplasmic reticulum)

16485. YLR160C_M9_ER demanosylation_s_ERAD3A_sec_Mns1p_complex
   3 H2O + YLR160C_M9_misf_G1 => 3 D-mannose + YLR160C_M9_misf_G2  (endoplasmic reticulum)

16486. YLR160C_M9_ERNG_FL_NG_Htm1p_Pdi1P complex ER demanosylation
   3 H2O + YLR160C_M9_misf_G2 => 3 D-mannose + YLR160C_M9_misf_G3  (endoplasmic reticulum)

16487. YLR160C M9 GPImisfoldII
   YLR160C_M9_misf_G3 => YLR160C_M9_misf_G4  (endoplasmic reticulum)

16488. YLR160C_M9_Survaliancecplx formation of misfoled protein_Yos9p_Hrd3p_Hrd1p_Usa1p_Der1p
   YLR160C_M9_misf_G4 => YLR160C_M9_misf_G5  (endoplasmic reticulum)

16489. YLR160C M9 cycle accumulation
   YLR160C_M9_misf => YLR160C_M9_misf2  (endoplasmic reticulum)

16490. YLR160C M9 cycle accumulation sec acc kar2p complex
   90 H2O + 90 ATP + YLR160C_M9_misf2 => 90 H+ + 90 phosphate + 90 ADP + YLR160C_M9_misfolding_acc  (endoplasmic reticulum)

16491. YLR172C folding into c
   YLR172C_peptide => YLR172C_folding  (cytoplasm)

16492. YLR172C Misfolding
   YLR172C_folding => YLR172C_misfolding  (cytoplasm)

16493. YLR172C Misfolding
   YLR172C_misfolding => YLR172C_subunit  (cytoplasm)

16494. r_YLR172C_subunit_degradation
   390 H2O + 390 ATP + YLR172C_subunit => 390 H+ + 390 phosphate + 29 L-glutamate + 7 L-methionine + 22 L-alanine + 10 L-glutamine + 390 ADP + 19 L-aspartate + 18 L-glycine + 13 L-arginine + 10 L-asparagine + 22 L-serine + 5 L-cysteine + 6 L-histidine + 20 L-isoleucine + 11 L-proline + 14 L-threonine + 4 L-tryptophan + 14 L-tyrosine + 32 L-leucine + 18 L-lysine + 9 L-phenylalanine + 18 L-valine  (cytoplasm)

16495. YLR174W folding into c
   YLR174W_peptide => YLR174W_folding  (cytoplasm)

16496. YLR174W Misfolding
   YLR174W_folding => YLR174W_misfolding  (cytoplasm)

16497. YLR174W Misfolding
   YLR174W_misfolding => YLR174W_subunit  (cytoplasm)

16498. r_YLR174W_subunit_degradation
   535 H2O + 535 ATP + YLR174W_subunit => 535 H+ + 535 phosphate + 31 L-glutamate + 13 L-methionine + 28 L-alanine + 13 L-glutamine + 535 ADP + 29 L-aspartate + 28 L-glycine + 19 L-arginine + 10 L-asparagine + 22 L-serine + L-cysteine + 9 L-histidine + 33 L-isoleucine + 14 L-proline + 31 L-threonine + 5 L-tryptophan + 17 L-tyrosine + 30 L-leucine + 34 L-lysine + 16 L-phenylalanine + 30 L-valine  (cytoplasm)

16499. YLR180W folding into c
   YLR180W_peptide => YLR180W_folding  (cytoplasm)

16500. YLR180W Misfolding
   YLR180W_folding => YLR180W_misfolding  (cytoplasm)

16501. YLR180W Misfolding
   YLR180W_misfolding => YLR180W_subunit  (cytoplasm)

16502. r_YLR180W_subunit_degradation
   496 H2O + 496 ATP + YLR180W_subunit => 496 H+ + 496 phosphate + 23 L-glutamate + 8 L-methionine + 37 L-alanine + 16 L-glutamine + 496 ADP + 34 L-aspartate + 32 L-glycine + 15 L-arginine + 5 L-asparagine + 21 L-serine + 5 L-cysteine + 8 L-histidine + 28 L-isoleucine + 16 L-proline + 25 L-threonine + 4 L-tryptophan + 14 L-tyrosine + 27 L-leucine + 27 L-lysine + 12 L-phenylalanine + 26 L-valine  (cytoplasm)

16503. YLR189C folding into c
   YLR189C_peptide => YLR189C_folding  (cytoplasm)

16504. YLR189C Misfolding
   YLR189C_folding => YLR189C_misfolding  (cytoplasm)

16505. YLR189C Misfolding
   YLR189C_misfolding => YLR189C_subunit  (cytoplasm)

16506. r_YLR189C_subunit_degradation
   1557 H2O + 1557 ATP + YLR189C_subunit => 1557 H+ + 1557 phosphate + 90 L-glutamate + 24 L-methionine + 72 L-alanine + 39 L-glutamine + 1557 ADP + 65 L-aspartate + 60 L-glycine + 55 L-arginine + 68 L-asparagine + 109 L-serine + 6 L-cysteine + 26 L-histidine + 73 L-isoleucine + 54 L-proline + 66 L-threonine + 17 L-tryptophan + 39 L-tyrosine + 99 L-leucine + 99 L-lysine + 64 L-phenylalanine + 74 L-valine  (cytoplasm)

16507. YLR209C folding into c
   YLR209C_peptide => YLR209C_folding  (cytoplasm)

16508. YLR209C Misfolding
   YLR209C_folding => YLR209C_misfolding  (cytoplasm)

16509. YLR209C Misfolding
   YLR209C_misfolding => YLR209C_subunit  (cytoplasm)

16510. r_YLR209C_subunit_degradation
   404 H2O + 404 ATP + YLR209C_subunit => 404 H+ + 404 phosphate + 17 L-glutamate + 11 L-methionine + 23 L-alanine + 7 L-glutamine + 404 ADP + 13 L-aspartate + 28 L-glycine + 14 L-arginine + 17 L-asparagine + 19 L-serine + 5 L-cysteine + 10 L-histidine + 19 L-isoleucine + 21 L-proline + 20 L-threonine + 2 L-tryptophan + 7 L-tyrosine + 33 L-leucine + 15 L-lysine + 10 L-phenylalanine + 21 L-valine  (cytoplasm)

16511. YLR214W signal peptide recognition
   YLR214W_peptide => YLR214W_translocate_1  (cytoplasm)

16512. YLR214W signal peptide recognition
   YLR214W_translocate_1 => YLR214W_translocate_2  (cytoplasm)

16513. Biding of YLR214W-SRPC-SRC to the translocator SEC61C SRCPC and SRC dissociation
   2 H2O + 2 GTP + YLR214W_translocate_2 => H+ + 2 phosphate + 2 GDP + YLR214W_translocate_3  (cytoplasm)

16514. Biding of YLR214W-SRPC-SRC to the translocator SEC61C alternative SRCPC and SRC dissociation
   2 H2O + 2 GTP + YLR214W_translocate_2 => H+ + 2 phosphate + 2 GDP + YLR214W_translocate_3  (cytoplasm)

16515. YLR214W_ERNG_NG_OSTC_complex ER N-glycosylation
   3 Glucose(3)Mannose(9)GlucoseNAc(2)-PP-dolichol + YLR214W => 3 dolichyl phosphate + YLR214W_G3M9  (endoplasmic reticulum)

16516. YLR214W_ERNG_FLI_NG_Cwh41p_complex ER Glycan trimming I
   3 H2O + YLR214W_G3M9 => 3 D-glucose + YLR214W_G2M9  (endoplasmic reticulum)

16517. YLR214W_ERNG_FLII_NG_Rot2p_complex ER Glycan trimming II
   3 H2O + YLR214W_G2M9 => 3 D-glucose + YLR214W_G1M9  (endoplasmic reticulum)

16518. YLR214W_ERNG_FLIII_NG_Rot2p_complex ER Glycan trimming III
   3 H2O + YLR214W_G1M9 => 3 D-glucose + YLR214W_M9  (endoplasmic reticulum)

16519. YLR214W_ERNG_FLIV_NG_Mns1p_complex ER demanosylation I
   3 H2O + YLR214W_M9 => 3 D-mannose + YLR214W_M8  (endoplasmic reticulum)

16520. YLR214W_M8_COPII_TransM_ERGL1B_sec_Sec12p_Sar1p_Sec23p_Sec24p_Bet1p_Bos1p_complex Pre budding complex forming for soluble proteins
   H2O + GTP + YLR214W_M8 => H+ + phosphate + GDP + YLR214W_M8_COP_coated  (endoplasmic reticulum)

16521. YLR214W M9 ERAD misfold sec Kar2p complex
   17 H2O + 17 ATP + YLR214W_M9 => 17 H+ + 17 phosphate + 17 ADP + YLR214W_M9_misf  (endoplasmic reticulum)

16522. YLR214W M9 ERAD2B
   YLR214W_M9_misf => YLR214W_M9_misf_G1  (endoplasmic reticulum)

16523. YLR214W_M9_ER demanosylation_s_ERAD3A_sec_Mns1p_complex
   3 H2O + YLR214W_M9_misf_G1 => 3 D-mannose + YLR214W_M9_misf_G2  (endoplasmic reticulum)

16524. YLR214W_M9_ERNG_FL_NG_Htm1p_Pdi1P complex ER demanosylation
   3 H2O + YLR214W_M9_misf_G2 => 3 D-mannose + YLR214W_M9_misf_G3  (endoplasmic reticulum)

16525. YLR214W M9 GPImisfoldII
   YLR214W_M9_misf_G3 => YLR214W_M9_misf_G4  (endoplasmic reticulum)

16526. YLR214W_M9_Survaliancecplx formation of misfoled protein_Yos9p_Hrd3p_Hrd1p_Usa1p_Der1p
   YLR214W_M9_misf_G4 => YLR214W_M9_misf_G5  (endoplasmic reticulum)

16527. YLR214W M9 cycle accumulation
   YLR214W_M9_misf => YLR214W_M9_misf2  (endoplasmic reticulum)

16528. YLR214W M9 cycle accumulation sec acc kar2p complex
   170 H2O + 170 ATP + YLR214W_M9_misf2 => 170 H+ + 170 phosphate + 170 ADP + YLR214W_M9_misfolding_acc  (endoplasmic reticulum)

16529. YLR231C folding into c
   YLR231C_peptide => YLR231C_folding  (cytoplasm)

16530. YLR231C Misfolding
   YLR231C_folding => YLR231C_misfolding  (cytoplasm)

16531. YLR231C Misfolding
   YLR231C_misfolding => YLR231C_subunit  (cytoplasm)

16532. r_YLR231C_subunit_degradation
   588 H2O + 588 ATP + YLR231C_subunit => 588 H+ + 588 phosphate + 32 L-glutamate + 9 L-methionine + 30 L-alanine + 13 L-glutamine + 588 ADP + 27 L-aspartate + 29 L-glycine + 17 L-arginine + 22 L-asparagine + 30 L-serine + 7 L-cysteine + 12 L-histidine + 27 L-isoleucine + 30 L-proline + 21 L-threonine + 7 L-tryptophan + 19 L-tyrosine + 49 L-leucine + 24 L-lysine + 24 L-phenylalanine + 25 L-valine  (cytoplasm)

16533. YLR237W_Post_translation_PSTA_sec_RAC_complex
   YLR237W_peptide => YLR237W_translocate_1  (cytoplasm)

16534. YLR237W_Post_translation_PSTA_sec_Ssa1_Ydj1_Snl1_complex
   H2O + ATP + YLR237W_translocate_1 => H+ + phosphate + ADP + YLR237W_translocate_2  (cytoplasm)

16535. YLR237W_Post_translation_PSTA_sec_SEC61SEC63C_complex
   YLR237W_translocate_2 => YLR237W_translocate_3  (cytoplasm)

16536. YLR240W_Post_translation_PSTA_sec_RAC_complex
   YLR240W_peptide => YLR240W_translocate_1  (cytoplasm)

16537. YLR240W_Post_translation_PSTA_sec_Ssa1_Ydj1_Snl1_complex
   H2O + ATP + YLR240W_translocate_1 => H+ + phosphate + ADP + YLR240W_translocate_2  (cytoplasm)

16538. YLR240W_Post_translation_PSTA_sec_SEC61SEC63C_complex
   YLR240W_translocate_2 => YLR240W_translocate_3  (cytoplasm)

16539. YLR242C_Post_translation_PSTA_sec_RAC_complex
   YLR242C_peptide => YLR242C_translocate_1  (cytoplasm)

16540. YLR242C_Post_translation_PSTA_sec_Ssa1_Ydj1_Snl1_complex
   H2O + ATP + YLR242C_translocate_1 => H+ + phosphate + ADP + YLR242C_translocate_2  (cytoplasm)

16541. YLR242C_Post_translation_PSTA_sec_SEC61SEC63C_complex
   YLR242C_translocate_2 => YLR242C_translocate_3  (cytoplasm)

16542. YLR242C_ERNG_NG_OSTC_complex ER N-glycosylation
   Glucose(3)Mannose(9)GlucoseNAc(2)-PP-dolichol + YLR242C => dolichyl phosphate + YLR242C_G3M9  (endoplasmic reticulum)

16543. YLR242C_ERNG_FLI_NG_Cwh41p_complex ER Glycan trimming I
   H2O + YLR242C_G3M9 => D-glucose + YLR242C_G2M9  (endoplasmic reticulum)

16544. YLR242C_ERNG_FLII_NG_Rot2p_complex ER Glycan trimming II
   H2O + YLR242C_G2M9 => D-glucose + YLR242C_G1M9  (endoplasmic reticulum)

16545. YLR242C_ERNG_FLIII_NG_Rot2p_complex ER Glycan trimming III
   H2O + YLR242C_G1M9 => D-glucose + YLR242C_M9  (endoplasmic reticulum)

16546. YLR242C_ERNG_FLIV_NG_Mns1p_complex ER demanosylation I
   H2O + YLR242C_M9 => D-mannose + YLR242C_M8  (endoplasmic reticulum)

16547. YLR242C_M8_COPII_TransM_ERGL1B_sec_Sec12p_Sar1p_Sec23p_Sec24p_Bet1p_Bos1p_complex Pre budding complex forming for soluble proteins
   H2O + GTP + YLR242C_M8 => H+ + phosphate + GDP + YLR242C_M8_COP_coated  (endoplasmic reticulum)

16548. YLR242C M9 ERAD misfold sec Kar2p complex
   8 H2O + 8 ATP + YLR242C_M9 => 8 H+ + 8 phosphate + 8 ADP + YLR242C_M9_misf  (endoplasmic reticulum)

16549. YLR242C M9 ERAD2B
   YLR242C_M9_misf => YLR242C_M9_misf_G1  (endoplasmic reticulum)

16550. YLR242C_M9_ER demanosylation_s_ERAD3A_sec_Mns1p_complex
   H2O + YLR242C_M9_misf_G1 => D-mannose + YLR242C_M9_misf_G2  (endoplasmic reticulum)

16551. YLR242C_M9_ERNG_FL_NG_Htm1p_Pdi1P complex ER demanosylation
   H2O + YLR242C_M9_misf_G2 => D-mannose + YLR242C_M9_misf_G3  (endoplasmic reticulum)

16552. YLR242C M9 GPImisfoldII
   YLR242C_M9_misf_G3 => YLR242C_M9_misf_G4  (endoplasmic reticulum)

16553. YLR242C M9 sec Cue1p Ubc6p Ubc7p Hrd1p Hrd3p Der1p complex
   YLR242C_M9_misf_G4 => YLR242C_M9_misf_G5  (endoplasmic reticulum)

16554. YLR242C M9 ERADM2 sec Cue1p Ubc6p Ubc7p Doa10p complex
   YLR242C_M9_misf_G4 => YLR242C_M9_misf_G5  (endoplasmic reticulum)

16555. YLR242C M9 cycle accumulation
   YLR242C_M9_misf => YLR242C_M9_misf2  (endoplasmic reticulum)

16556. YLR242C M9 cycle accumulation sec acc kar2p complex
   80 H2O + 80 ATP + YLR242C_M9_misf2 => 80 H+ + 80 phosphate + 80 ADP + YLR242C_M9_misfolding_acc  (endoplasmic reticulum)

16557. YLR244C_Post_translation_PSTA_sec_RAC_complex
   YLR244C_peptide => YLR244C_translocate_1  (cytoplasm)

16558. YLR244C_Post_translation_PSTA_sec_Ssa1_Ydj1_Snl1_complex
   H2O + ATP + YLR244C_translocate_1 => H+ + phosphate + ADP + YLR244C_translocate_2  (cytoplasm)

16559. YLR244C_Post_translation_PSTA_sec_SEC61SEC63C_complex
   YLR244C_translocate_2 => YLR244C_translocate_3  (cytoplasm)

16560. YLR260W_Post_translation_PSTA_sec_RAC_complex
   YLR260W_peptide => YLR260W_translocate_1  (cytoplasm)

16561. YLR260W_Post_translation_PSTA_sec_Ssa1_Ydj1_Snl1_complex
   H2O + ATP + YLR260W_translocate_1 => H+ + phosphate + ADP + YLR260W_translocate_2  (cytoplasm)

16562. YLR260W_Post_translation_PSTA_sec_SEC61SEC63C_complex
   YLR260W_translocate_2 => YLR260W_translocate_3  (cytoplasm)

16563. YLR285W folding into c
   YLR285W_peptide => YLR285W_folding  (cytoplasm)

16564. YLR285W Misfolding
   YLR285W_folding => YLR285W_misfolding  (cytoplasm)

16565. YLR285W Misfolding
   YLR285W_misfolding => YLR285W_subunit  (cytoplasm)

16566. r_YLR285W_subunit_degradation
   339 H2O + 339 ATP + YLR285W_subunit => 339 H+ + 339 phosphate + 24 L-glutamate + 6 L-methionine + 16 L-alanine + 6 L-glutamine + 339 ADP + 17 L-aspartate + 13 L-glycine + 5 L-arginine + 15 L-asparagine + 15 L-serine + L-cysteine + 12 L-histidine + 15 L-isoleucine + 17 L-proline + 11 L-threonine + 4 L-tryptophan + 9 L-tyrosine + 32 L-leucine + 18 L-lysine + 11 L-phenylalanine + 15 L-valine  (cytoplasm)

16567. YLR286C signal peptide recognition
   YLR286C_peptide => YLR286C_translocate_1  (cytoplasm)

16568. YLR286C signal peptide recognition
   YLR286C_translocate_1 => YLR286C_translocate_2  (cytoplasm)

16569. Biding of YLR286C-SRPC-SRC to the translocator SEC61C SRCPC and SRC dissociation
   2 H2O + 2 GTP + YLR286C_translocate_2 => H+ + 2 phosphate + 2 GDP + YLR286C_translocate_3  (cytoplasm)

16570. Biding of YLR286C-SRPC-SRC to the translocator SEC61C alternative SRCPC and SRC dissociation
   2 H2O + 2 GTP + YLR286C_translocate_2 => H+ + 2 phosphate + 2 GDP + YLR286C_translocate_3  (cytoplasm)

16571. YLR286C_ERNG_NG_OSTC_complex ER N-glycosylation
   Glucose(3)Mannose(9)GlucoseNAc(2)-PP-dolichol + YLR286C => dolichyl phosphate + YLR286C_G3M9  (endoplasmic reticulum)

16572. YLR286C_ERNG_FLI_NG_Cwh41p_complex ER Glycan trimming I
   H2O + YLR286C_G3M9 => D-glucose + YLR286C_G2M9  (endoplasmic reticulum)

16573. YLR286C_ERNG_FLII_NG_Rot2p_complex ER Glycan trimming II
   H2O + YLR286C_G2M9 => D-glucose + YLR286C_G1M9  (endoplasmic reticulum)

16574. YLR286C_ERNG_FLIII_NG_Rot2p_complex ER Glycan trimming III
   H2O + YLR286C_G1M9 => D-glucose + YLR286C_M9  (endoplasmic reticulum)

16575. YLR286C_ERNG_FLIV_NG_Mns1p_complex ER demanosylation I
   H2O + YLR286C_M9 => D-mannose + YLR286C_M8  (endoplasmic reticulum)

16576. YLR286C_M8_s_COPII_normal_ERGL1A_sec_Sec12p_Sar1p_Sec23p_Sec24p_Erv29p_Bet1p_Bos1p_complex Pre budding complex forming for soluble proteins
   H2O + GTP + YLR286C_M8 => H+ + phosphate + GDP + YLR286C_M8_COP_coated  (endoplasmic reticulum)

16577. YLR286C M9 ERAD misfold sec Kar2p complex
   14 H2O + 14 ATP + YLR286C_M9 => 14 H+ + 14 phosphate + 14 ADP + YLR286C_M9_misf  (endoplasmic reticulum)

16578. YLR286C M9 ERAD2B
   YLR286C_M9_misf => YLR286C_M9_misf_G1  (endoplasmic reticulum)

16579. YLR286C_M9_ER demanosylation_s_ERAD3A_sec_Mns1p_complex
   H2O + YLR286C_M9_misf_G1 => D-mannose + YLR286C_M9_misf_G2  (endoplasmic reticulum)

16580. YLR286C_M9_ERNG_FL_NG_Htm1p_Pdi1P complex ER demanosylation
   H2O + YLR286C_M9_misf_G2 => D-mannose + YLR286C_M9_misf_G3  (endoplasmic reticulum)

16581. YLR286C M9 GPImisfoldII
   YLR286C_M9_misf_G3 => YLR286C_M9_misf_G4  (endoplasmic reticulum)

16582. YLR286C_M9_Survaliancecplx formation of misfoled protein_Yos9p_Hrd3p_Hrd1p_Usa1p_Der1p
   YLR286C_M9_misf_G4 => YLR286C_M9_misf_G5  (endoplasmic reticulum)

16583. YLR286C M9 cycle accumulation
   YLR286C_M9_misf => YLR286C_M9_misf2  (endoplasmic reticulum)

16584. YLR286C M9 cycle accumulation sec acc kar2p complex
   140 H2O + 140 ATP + YLR286C_M9_misf2 => 140 H+ + 140 phosphate + 140 ADP + YLR286C_M9_misfolding_acc  (endoplasmic reticulum)

16585. YLR299W signal peptide recognition
   YLR299W_peptide => YLR299W_translocate_1  (cytoplasm)

16586. YLR299W signal peptide recognition
   YLR299W_translocate_1 => YLR299W_translocate_2  (cytoplasm)

16587. Biding of YLR299W-SRPC-SRC to the translocator SEC61C SRCPC and SRC dissociation
   2 H2O + 2 GTP + YLR299W_translocate_2 => H+ + 2 phosphate + 2 GDP + YLR299W_translocate_3  (cytoplasm)

16588. Biding of YLR299W-SRPC-SRC to the translocator SEC61C alternative SRCPC and SRC dissociation
   2 H2O + 2 GTP + YLR299W_translocate_2 => H+ + 2 phosphate + 2 GDP + YLR299W_translocate_3  (cytoplasm)

16589. YLR299W_ERNG_NG_OSTC_complex ER N-glycosylation
   6 Glucose(3)Mannose(9)GlucoseNAc(2)-PP-dolichol + YLR299W => 6 dolichyl phosphate + YLR299W_G3M9  (endoplasmic reticulum)

16590. YLR299W_ERNG_FLI_NG_Cwh41p_complex ER Glycan trimming I
   6 H2O + YLR299W_G3M9 => 6 D-glucose + YLR299W_G2M9  (endoplasmic reticulum)

16591. YLR299W_ERNG_FLII_NG_Rot2p_complex ER Glycan trimming II
   6 H2O + YLR299W_G2M9 => 6 D-glucose + YLR299W_G1M9  (endoplasmic reticulum)

16592. YLR299W_ERNG_FLIII_NG_Rot2p_complex ER Glycan trimming III
   6 H2O + YLR299W_G1M9 => 6 D-glucose + YLR299W_M9  (endoplasmic reticulum)

16593. YLR299W_ERNG_FLIV_NG_Mns1p_complex ER demanosylation I
   6 H2O + YLR299W_M9 => 6 D-mannose + YLR299W_M8  (endoplasmic reticulum)

16594. YLR299W_M8_COPII_TransM_ERGL1B_sec_Sec12p_Sar1p_Sec23p_Sec24p_Bet1p_Bos1p_complex Pre budding complex forming for soluble proteins
   H2O + GTP + YLR299W_M8 => H+ + phosphate + GDP + YLR299W_M8_COP_coated  (endoplasmic reticulum)

16595. YLR299W M9 ERAD misfold sec Kar2p complex
   17 H2O + 17 ATP + YLR299W_M9 => 17 H+ + 17 phosphate + 17 ADP + YLR299W_M9_misf  (endoplasmic reticulum)

16596. YLR299W M9 ERAD2B
   YLR299W_M9_misf => YLR299W_M9_misf_G1  (endoplasmic reticulum)

16597. YLR299W_M9_ER demanosylation_s_ERAD3A_sec_Mns1p_complex
   6 H2O + YLR299W_M9_misf_G1 => 6 D-mannose + YLR299W_M9_misf_G2  (endoplasmic reticulum)

16598. YLR299W_M9_ERNG_FL_NG_Htm1p_Pdi1P complex ER demanosylation
   6 H2O + YLR299W_M9_misf_G2 => 6 D-mannose + YLR299W_M9_misf_G3  (endoplasmic reticulum)

16599. YLR299W M9 GPImisfoldII
   YLR299W_M9_misf_G3 => YLR299W_M9_misf_G4  (endoplasmic reticulum)

16600. YLR299W_M9_Survaliancecplx formation of misfoled protein_Yos9p_Hrd3p_Hrd1p_Usa1p_Der1p
   YLR299W_M9_misf_G4 => YLR299W_M9_misf_G5  (endoplasmic reticulum)

16601. YLR299W M9 cycle accumulation
   YLR299W_M9_misf => YLR299W_M9_misf2  (endoplasmic reticulum)

16602. YLR299W M9 cycle accumulation sec acc kar2p complex
   170 H2O + 170 ATP + YLR299W_M9_misf2 => 170 H+ + 170 phosphate + 170 ADP + YLR299W_M9_misfolding_acc  (endoplasmic reticulum)

16603. YLR300W signal peptide recognition
   YLR300W_peptide => YLR300W_translocate_1  (cytoplasm)